Biosynthesis of nucleotide sugars - Calycomorphotria hydatis
KEGG pathway chya01250
Organism: Calycomorphotria hydatis (Prokaryotes > Bacteria > Planctomycetota > Calycomorphotria)
Projected from a reference pathway through KEGG orthologs, so not all of it need apply to this organism.
Class: Pathway map

dTDP-L-Rha biosynthesis, Glc-1P => dTDP-L-Rha (module M00793, complete in this genome):
(1) D-Glucose 1-phosphate => dTDP-glucose. dTTP + D-Glucose 1-phosphate <=> Diphosphate + dTDP-glucose (R02328, EC 2.7.7.24). Catalysed by glucose-1-phosphate thymidylyltransferase: rmlA (V22_40150).
(2) dTDP-glucose => dTDP-4-oxo-6-deoxy-D-glucose. dTDP-glucose <=> dTDP-4-oxo-6-deoxy-D-glucose + H2O (R06513, EC 4.2.1.46). Catalysed by dTDP-glucose 4,6-dehydratase: rffG (V22_40130).
(3) dTDP-4-oxo-6-deoxy-D-glucose <=> dTDP-4-dehydro-beta-L-rhamnose (R06514, EC 5.1.3.13). Catalysed by dTDP-4-dehydrorhamnose 3,5-epimerase: rmlC (V22_40160).
(4) dTDP-4-dehydro-beta-L-rhamnose => dTDP-L-rhamnose. dTDP-L-rhamnose + NADP+ <=> dTDP-4-dehydro-beta-L-rhamnose + NADPH + H+ (R02777, EC 1.1.1.133). Catalysed by dTDP-4-dehydrorhamnose reductase: V22_14610, strL (V22_40170).

GDP-Man biosynthesis, Fru-6P => GDP-Man (module M01000, complete in this genome):
(1) D-Fructose 6-phosphate <=> D-Mannose 6-phosphate. D-Mannose 6-phosphate <=> D-Fructose 6-phosphate (R00772, EC 5.3.1.8). Catalysed by mannose-6-phosphate isomerase: gmuF (V22_32010).
(2) D-Mannose 6-phosphate <=> D-Mannose 1-phosphate (R01818, EC 5.4.2.8). Catalysed by phosphomannomutase: glmM (V22_01570).
(3) D-Mannose 1-phosphate => GDP-mannose. GTP + D-Mannose 1-phosphate <=> Diphosphate + GDP-mannose (R00885, EC 2.7.7.13). Catalysed by mannose-1-phosphate guanylyltransferase: manC (V22_02220).

GDP-L-Fuc biosynthesis, GDP-Man => GDP-L-Fuc (module M01016, complete in this genome):
(1) GDP-mannose => GDP-4-dehydro-6-deoxy-D-mannose. GDP-mannose <=> GDP-4-dehydro-6-deoxy-D-mannose + H2O (R00888, EC 4.2.1.47). Catalysed by GDPmannose 4,6-dehydratase: gmd_1 (V22_06360), gmd_2 (V22_08720), gmd_3 (V22_15140).
(2) GDP-4-dehydro-6-deoxy-D-mannose => GDP-L-fucose. GDP-L-fucose + NADP+ <=> GDP-4-dehydro-6-deoxy-D-mannose + NADPH + H+ (R05692, EC 1.1.1.271). Catalysed by GDP-L-fucose synthase: fcl (V22_16840).

UDP-GlcA/GalA biosynthesis, UDP-Glc => UDP-GlcA => UDP-GalA (module M00999, complete in this genome):
(1) UDP-glucose => UDP-glucuronate. UDP-glucose + H2O + 2 NAD+ <=> UDP-glucuronate + 2 NADH + 2 H+ (R00286, EC 1.1.1.22). Catalysed by UDPglucose 6-dehydrogenase: tuaD (V22_22660).
(2) UDP-glucuronate <=> UDP-D-galacturonate (R01385, EC 5.1.3.6). Catalysed by UDP-glucuronate 4-epimerase: V22_29160.

UDP-MurNAc biosynthesis, Fru-6P => UDP-MurNAc (module M00995, partly present):
(1) D-Fructose 6-phosphate => D-Glucosamine 6-phosphate. L-Glutamine + D-Fructose 6-phosphate <=> L-Glutamate + D-Glucosamine 6-phosphate (R00768, EC 2.6.1.16). Catalysed by glutamine---fructose-6-phosphate transaminase (isomerizing): glmS (V22_29330).
(2) D-Glucosamine 6-phosphate => alpha-D-Glucosamine 1-phosphate. Reaction R02060. No gene is listed for this step.
(3) alpha-D-Glucosamine 1-phosphate => N-Acetyl-alpha-D-glucosamine 1-phosphate. Acetyl-CoA + alpha-D-Glucosamine 1-phosphate <=> CoA + N-Acetyl-alpha-D-glucosamine 1-phosphate (R05332, EC 2.3.1.157). Catalysed by bifunctional UDP-N-acetylglucosamine pyrophosphorylase / glucosamine-1-phosphate N-acetyltransferase: glmU (V22_14300).
(4) N-Acetyl-alpha-D-glucosamine 1-phosphate => UDP-N-acetyl-alpha-D-glucosamine. UTP + N-Acetyl-alpha-D-glucosamine 1-phosphate <=> Diphosphate + UDP-N-acetyl-alpha-D-glucosamine (R00416, EC 2.7.7.23). Catalysed by UDP-N-acetylglucosamine/UDP-N-acetylgalactosamine diphosphorylase: V22_02370; bifunctional UDP-N-acetylglucosamine pyrophosphorylase / glucosamine-1-phosphate N-acetyltransferase: glmU.
(5) UDP-N-acetyl-alpha-D-glucosamine => UDP-N-acetyl-3-(1-carboxyvinyl)-D-glucosamine. Phosphoenolpyruvate + UDP-N-acetyl-alpha-D-glucosamine <=> UDP-N-acetyl-3-(1-carboxyvinyl)-D-glucosamine + Orthophosphate (R00660, EC 2.5.1.7). Catalysed by UDP-N-acetylglucosamine 1-carboxyvinyltransferase: murA (V22_17430).
(6) UDP-N-acetyl-3-(1-carboxyvinyl)-D-glucosamine => UDP-N-acetylmuramate. UDP-N-acetylmuramate + NAD+ <=> UDP-N-acetyl-3-(1-carboxyvinyl)-D-glucosamine + NADH + H+ (R03191, EC 1.3.1.98). Catalysed by UDP-N-acetylmuramate dehydrogenase: murB (V22_11860). Alternatively: UDP-N-acetylmuramate + NADP+ <=> UDP-N-acetyl-3-(1-carboxyvinyl)-D-glucosamine + NADPH + H+ (R03192, EC 1.3.1.98). Catalysed by UDP-N-acetylmuramate dehydrogenase: murB.

CMP-KDO biosynthesis, ribulose-5P => CMP-KDO (module M00063, partly present):
(1) D-Ribulose 5-phosphate => D-Arabinose 5-phosphate. D-Arabinose 5-phosphate <=> D-Ribulose 5-phosphate (R01530, EC 5.3.1.13). Catalysed by arabinose-5-phosphate isomerase: kdsD_1 (V22_13510), kdsD_2 (V22_40020).
(2) D-Arabinose 5-phosphate => 3-Deoxy-D-manno-octulosonate 8-phosphate. 3-Deoxy-D-manno-octulosonate 8-phosphate + Orthophosphate <=> Phosphoenolpyruvate + D-Arabinose 5-phosphate + H2O (R03254, EC 2.5.1.55). Catalysed by 2-dehydro-3-deoxyphosphooctonate aldolase (KDO 8-P synthase): kdsA (V22_01800).
(3) 3-Deoxy-D-manno-octulosonate 8-phosphate => 3-Deoxy-D-manno-octulosonate. Reaction R03350. No gene is listed for this step.
(4) 3-Deoxy-D-manno-octulosonate => CMP-3-deoxy-D-manno-octulosonate. CTP + 3-Deoxy-D-manno-octulosonate <=> Diphosphate + CMP-3-deoxy-D-manno-octulosonate (R03351, EC 2.7.7.38). Catalysed by 3-deoxy-manno-octulosonate cytidylyltransferase (CMP-KDO synthetase): kpsU (V22_11240).

ADP-LDmanHep biosynthesis, sedoheptulose-7P => ADP-LDmanHep (module M00064, partly present):
(1) Sedoheptulose 7-phosphate <=> D-glycero-beta-D-manno-Heptose 7-phosphate (R05645, EC 5.3.1.28). Catalysed by D-sedoheptulose 7-phosphate isomerase: gmhA (V22_40200).
(2) D-glycero-beta-D-manno-Heptose 7-phosphate => D-glycero-beta-D-manno-Heptose 1,7-bisphosphate. ATP + D-glycero-beta-D-manno-Heptose 7-phosphate <=> ADP + D-glycero-beta-D-manno-Heptose 1,7-bisphosphate (R05646, EC 2.7.1.167). Catalysed by D-beta-D-heptose 7-phosphate kinase / D-beta-D-heptose 1-phosphate adenosyltransferase: hldE (V22_41060).
(3) D-glycero-beta-D-manno-Heptose 1,7-bisphosphate => D-glycero-beta-D-manno-Heptose 1-phosphate. Reaction R05647. No gene is listed for this step.
(4) D-glycero-beta-D-manno-Heptose 1-phosphate => ADP-D-glycero-beta-D-manno-heptose. ATP + D-glycero-beta-D-manno-Heptose 1-phosphate <=> Diphosphate + ADP-D-glycero-beta-D-manno-heptose (R05644, EC 2.7.7.70). Catalysed by D-beta-D-heptose 7-phosphate kinase / D-beta-D-heptose 1-phosphate adenosyltransferase: hldE.
(5) ADP-D-glycero-beta-D-manno-heptose => ADP-L-glycero-beta-D-manno-heptose. Reaction R05176. No gene is listed for this step.

CDP-Tyv biosynthesis, Glc-1P => CDP-Par => CDP-Tyv (module M01029, partly present):
(1) D-Glucose 1-phosphate => CDP-glucose. CTP + D-Glucose 1-phosphate <=> Diphosphate + CDP-glucose (R00956, EC 2.7.7.33). Catalysed by glucose-1-phosphate cytidylyltransferase: rfbF_3 (V22_15030).
(2) CDP-glucose => CDP-4-dehydro-6-deoxy-D-glucose. CDP-glucose <=> CDP-4-dehydro-6-deoxy-D-glucose + H2O (R02426, EC 4.2.1.45). Catalysed by CDP-glucose 4,6-dehydratase: rfbG (V22_15020).
(3) CDP-4-dehydro-6-deoxy-D-glucose => CDP-4-dehydro-3,6-dideoxy-D-glucose. Reaction R03391 or R03392. No gene is listed for this step.
(4) CDP-4-dehydro-3,6-dideoxy-D-glucose => CDP-3,6-dideoxy-D-glucose. Reaction R04265. No gene is listed for this step.
(5) CDP-3,6-dideoxy-D-glucose <=> CDP-3,6-dideoxy-D-mannose (R04266, EC 5.1.3.10). Catalysed by CDP-paratose 2-epimerase: rfbE_1 (V22_39980), rfbE_2 (V22_39990).

UDP-Glc biosynthesis, Glc => UDP-Glc (module M00549, partly present):
(1) alpha-D-Glucose => alpha-D-Glucose 6-phosphate. ATP + alpha-D-Glucose <=> ADP + alpha-D-Glucose 6-phosphate (R01786, EC 2.7.1.2). Catalysed by glucokinase: glcK_1 (V22_02190), glcK_2 (V22_11540), nagK (V22_23680).
(2) alpha-D-Glucose 6-phosphate => D-Glucose 1-phosphate. D-Glucose 1-phosphate <=> alpha-D-Glucose 6-phosphate (R00959, EC 5.4.2.2). Catalysed by phosphoglucomutase: pgcA (V22_02880).
(3) D-Glucose 1-phosphate => UDP-glucose. Reaction R00289. No gene is listed for this step.

Further reactions:
UDP-N-acetyl-alpha-D-glucosamine => UDP-N-acetyl-2-amino-2-deoxy-D-glucuronate. UDP-N-acetyl-alpha-D-glucosamine + 2 NAD+ + H2O <=> UDP-N-acetyl-2-amino-2-deoxy-D-glucuronate + 2 NADH + 2 H+ (R00421, EC 1.1.1.136). Catalysed by UDP-N-acetyl-D-glucosamine dehydrogenase: wbpA (V22_31190).
UDP-N-acetyl-2-amino-2-deoxy-D-glucuronate => UDP-2-acetamido-2-deoxy-alpha-D-ribo-hex-3-uluronate. UDP-N-acetyl-2-amino-2-deoxy-D-glucuronate + NAD+ <=> UDP-2-acetamido-2-deoxy-alpha-D-ribo-hex-3-uluronate + NADH + H+ (R10140, EC 1.1.1.335). Catalysed by UDP-N-acetyl-2-amino-2-deoxyglucuronate dehydrogenase: afr_1 (V22_09580).
N-Acetyl-alpha-D-galactosamine 1-phosphate => UDP-N-acetyl-D-galactosamine. UTP + N-Acetyl-alpha-D-galactosamine 1-phosphate <=> Diphosphate + UDP-N-acetyl-D-galactosamine (R10183, EC 2.7.7.83). Catalysed by UDP-N-acetylglucosamine/UDP-N-acetylgalactosamine diphosphorylase: V22_02370.
Sedoheptulose 7-phosphate <=> D-glycero-alpha-D-manno-Heptose 7-phosphate (R09769, EC 5.3.1.28). Catalysed by D-sedoheptulose 7-phosphate isomerase: gmhA.
UDP-glucuronate => UDP-D-xylose. UDP-glucuronate <=> UDP-D-xylose + CO2 (R01384, EC 4.1.1.35). Catalysed by UDP-glucuronate decarboxylase: V22_29170.
alpha-D-Galactose 1-phosphate => UDP-alpha-D-galactose. UDP-glucose + alpha-D-Galactose 1-phosphate <=> D-Glucose 1-phosphate + UDP-alpha-D-galactose (R00955, EC 2.7.7.12). Catalysed by UDPglucose--hexose-1-phosphate uridylyltransferase: galT (V22_04420).
UDP-glucose <=> UDP-alpha-D-galactose (R00291, EC 5.1.3.2). Catalysed by UDP-glucose 4-epimerase: arnA (V22_19020), V22_20260.
D-Glucose 1-phosphate => ADP-glucose. ATP + D-Glucose 1-phosphate <=> Diphosphate + ADP-glucose (R00948, EC 2.7.7.27). Catalysed by glucose-1-phosphate adenylyltransferase: glgC_1 (V22_17630), glgC_2 (V22_19030).
alpha-D-Glucose 6-phosphate <=> D-Fructose 6-phosphate (R13199, EC 5.3.1.9). Catalysed by glucose-6-phosphate isomerase: pgi (V22_15680).
D-Fructose => D-Fructose 6-phosphate. ATP + D-Fructose <=> ADP + D-Fructose 6-phosphate (R00760, EC 2.7.1.4). Catalysed by fructokinase: V22_27400.

Modules complete in this genome:
dTDP-L-Rha biosynthesis, Glc-1P => dTDP-L-Rha (M00793)
GDP-L-Fuc biosynthesis, GDP-Man => GDP-L-Fuc (M01016)
UDP-GlcA/GalA biosynthesis, UDP-Glc => UDP-GlcA => UDP-GalA (M00999)
GDP-Man biosynthesis, Fru-6P => GDP-Man (M01000)
